EMBL GEMs Prevotella dentalis DSM 3688: Tyrosine, Tryptophan, and Phenylalanine Metabolism
Organism: Prevotella dentalis DSM 3688
23 reactions and 20 genes.
The model file names no subsystems; reactions are grouped by the subsystem or pathway that their identifiers have in BiGG, VMH, KEGG or MetaCyc, so a group may be only a fragment of its pathway.

1. 3-deoxy-D-arabino-heptulosonate 7-phosphate synthetase, EC 2.5.1.54
   D-Erythrose 4-phosphate + H2O + Phosphoenolpyruvate => 2-Dehydro-3-deoxy-D-arabino-heptonate 7-phosphate + Phosphate  (cytosol)
   Genes: WP_005844394.1

2. 3-dehydroquinate synthase, EC 4.2.3.4
   2-Dehydro-3-deoxy-D-arabino-heptonate 7-phosphate => 3-Dehydroquinate + Phosphate  (cytosol)
   Genes: WP_005845600.1 or WP_015310345.1

3. 3-dehydroquinate dehydratase, irreversible, EC 4.2.1.10
   3-Dehydroquinate => 3-Dehydroshikimate + H2O  (cytosol)
   Genes: WP_005845241.1

4. Shikimate dehydrogenase, EC 1.1.1.282
   3-Dehydroshikimate + H+ + NADPH <=> NADP+ + Shikimate  (cytosol)
   Genes: WP_005843398.1

5. Shikimate kinase, EC 2.7.1.71
   ATP + Shikimate => ADP + H+ + Shikimate 5-phosphate  (cytosol)
   Genes: WP_005845600.1

6. 3-phosphoshikimate 1-carboxyvinyltransferase, EC 2.5.1.19
   Phosphoenolpyruvate + Shikimate 5-phosphate <=> 5-O-(1-Carboxyvinyl)-3-phosphoshikimate + Phosphate  (cytosol)
   Genes: WP_005843860.1

7. Chorismate synthase, EC 4.2.3.5
   5-O-(1-Carboxyvinyl)-3-phosphoshikimate => Chorismate + Phosphate  (cytosol)
   Genes: WP_015298481.1

8. Anthranilate synthase, EC 4.1.3.27
   Chorismate + L-Glutamine => Anthranilate + L-Glutamate + H+ + Pyruvate  (cytosol)
   Genes: WP_005845402.1 or WP_005847111.1 or WP_005847113.1 or (WP_005847111.1 and WP_005847113.1)

9. Anthranilate phosphoribosyltransferase, EC 2.4.2.18
   Anthranilate + 5-Phospho-alpha-D-ribose 1-diphosphate => Diphosphate + N-(5-Phospho-D-ribosyl)anthranilate  (cytosol)
   Genes: WP_005847111.1 or WP_005847113.1 or WP_044127111.1

10. Phosphoribosylanthranilate isomerase (irreversible), EC 5.3.1.24
   N-(5-Phospho-D-ribosyl)anthranilate => 1-(2-Carboxyphenylamino)-1-deoxy-D-ribulose 5-phosphate  (cytosol)
   Genes: WP_005847119.1

11. Indole-3-glycerol-phosphate synthase, EC 4.1.1.48
   1-(2-Carboxyphenylamino)-1-deoxy-D-ribulose 5-phosphate + H+ => C'-(3-Indolyl)-glycerol 3-phosphate + CO2 + H2O  (cytosol)
   Genes: WP_005847119.1 or WP_005847121.1

12. Tryptophan synthase (indoleglycerol phosphate), EC 4.2.1.20
   C'-(3-Indolyl)-glycerol 3-phosphate + L-Serine => Glyceraldehyde 3-phosphate + H2O + L-Tryptophan  (cytosol)
   Genes: WP_015310454.1 or (WP_005843770.1 and WP_015310454.1) or (WP_005847115.1 and WP_015310454.1)

13. Tryptophan synthase (indoleglycerol phosphate), EC 4.2.1.20
   C'-(3-Indolyl)-glycerol 3-phosphate => Glyceraldehyde 3-phosphate + Indole  (cytosol)
   Genes: WP_015310454.1

14. Tryptophan synthase (indole), EC 4.2.1.20
   Indole + L-Serine => H2O + L-Tryptophan  (cytosol)
   Genes: WP_005843770.1 or WP_005847115.1

15. Phenylalanine transaminase, EC 2.6.1.9
   2-Oxoglutarate + L-Phenylalanine <=> L-Glutamate + Phenylpyruvate  (cytosol)
   Genes: WP_005844020.1 or WP_005844396.1

16. Tyrosine transaminase, EC 2.6.1.1, 2.6.1.5, 2.6.1.57
   2-Oxoglutarate + L-Tyrosine <=> 3-(4-Hydroxyphenyl)pyruvate + L-Glutamate  (cytosol)
   Genes: WP_005844020.1 or WP_005844396.1

17. Indolepyruvate ferredoxin oxidoreductase (hydroxyphenylpyvurate)
   3-(4-Hydroxyphenyl)pyruvate + CoA + Ferredoxin (oxidized form 4:2) <=> CO2 + H+ + 4 Hydroxyphenylacetyl CoA C29H42N7O18P3S + Ferredoxin (reduced form 4:2)  (cytosol)

18. Indolepyruvate ferredoxin oxidoreductase (phenylpyvurate)
   CoA + Phenylpyruvate + Ferredoxin (oxidized form 4:2) <=> CO2 + H+ + Phenylacetyl-CoA + Ferredoxin (reduced form 4:2)  (cytosol)

19. Indolepyruvate ferredoxin oxidoreductase
   CoA + Indolepyruvate + Ferredoxin (oxidized form 4:2) <=> CO2 + H+ + Ferredoxin (reduced form 4:2) + S-2-(indol-3-yl)acetyl-CoA  (cytosol)

20. Chorismate mutase, EC 5.4.99.5
   Chorismate => Prephenate  (cytosol)
   Genes: WP_005844393.1 or WP_015298466.1

21. Prephenate dehydrogenase, EC 1.3.1.12
   NAD+ + Prephenate => 3-(4-Hydroxyphenyl)pyruvate + CO2 + NADH  (cytosol)
   Genes: WP_005844393.1

22. Prephenate dehydratase, EC 4.2.1.91
   H+ + Prephenate => CO2 + H2O + Phenylpyruvate  (cytosol)
   Genes: WP_015298466.1

23. Indole 3 pyruvate decarboxylase, EC 4.1.1.74
   H+ + Indolepyruvate <=> CO2 + Indole 3 acetaldehyde  (cytosol)